One subsystem of AGORA 1.03 Bifidobacterium animalis lactis DSM 10140, a genome-scale metabolic model of Bifidobacterium animalis lactis DSM 10140: 118 reactions and 10 genes.

1. anteisopentadecanoyl-1-acylglycerol-3-phosphate O-acyltransferase
   1-anteisopentadecanoyl-sn-glycerol 3-phosphate (12-methyl-tetradecanoyl, anteiso-C15) + fa4coa,Anteiso-C15:0 CoA Anteisopentadecanoyl-CoA -> CoA + H+ + 1,2-dianteisopentadecanoyl-sn-glycerol 3-phosphate (12-methyl-tetradecanoyl, anteiso-C15)  (cytosol)
   Genes: 555970.12.peg.259 or 555970.12.peg.1121

2. anteisopentadecanoyl-phosphatidate cytidylyltransferase
   CTP + H+ + 1,2-dianteisopentadecanoyl-sn-glycerol 3-phosphate (12-methyl-tetradecanoyl, anteiso-C15) -> CDP-1,2-dianteisopentadecanoylglycerol (12-methyl-tetradecanoyl, anteiso-C15) + Diphosphate  (cytosol)
   Genes: 555970.12.peg.793

3. anteisopentadecanoyl-CDPdiacylglycerolsn-glycerol-3-phosphate 3-phosphatidyltransferase
   CDP-1,2-dianteisopentadecanoylglycerol (12-methyl-tetradecanoyl, anteiso-C15) + Glycerol 3-phosphate -> CMP + H+ + Phosphatidylglycerophosphate (12-methyl-tetradecanoyl, anteiso-C15)  (cytosol)
   Genes: 555970.12.peg.810 or 555970.12.peg.1131 or 555970.12.peg.840

4. isotetradecanoyl-1-acylglycerol-3-phosphate O-acyltransferase
   1-isotetradecanoyl-sn-glycerol 3-phosphate (12-methyl-tridecanoyl, iso-C14) + fa1coa,Iso-C14:0 CoA Isotetradecanoyl-CoA -> CoA + H+ + 1,2-diisotetradecanoyl-sn-glycerol 3-phosphate (12-methyl-tridecanoyl, iso-C14)  (cytosol)
   Genes: 555970.12.peg.259 or 555970.12.peg.1121

5. isotetradecanoyl-phosphatidate cytidylyltransferase
   CTP + H+ + 1,2-diisotetradecanoyl-sn-glycerol 3-phosphate (12-methyl-tridecanoyl, iso-C14) -> CDP-1,2-diisotetradecanoylglycerol (12-methyl-tridecanoyl, iso-C14) + Diphosphate  (cytosol)
   Genes: 555970.12.peg.793

6. isotetradecanoyl-CDPdiacylglycerolsn-glycerol-3-phosphate 3-phosphatidyltransferase
   CDP-1,2-diisotetradecanoylglycerol (12-methyl-tridecanoyl, iso-C14) + Glycerol 3-phosphate -> CMP + H+ + Phosphatidylglycerophosphate (12-methyltridecanoyl, iso-C14)  (cytosol)
   Genes: 555970.12.peg.810 or 555970.12.peg.1131 or 555970.12.peg.840

7. isopentadecanoyl-1-acylglycerol-3-phosphate O-acyltransferase
   1-isopentadecanoyl-sn-glycerol 3-phosphate (13-methyl-tetradecanoyl, iso-C15) + fa3coa,Iso-C15:0 CoA Isopentadecanoyl-CoA -> CoA + H+ + 1,2-diisopentadecanoyl-sn-glycerol 3-phosphate (13-methyl-tetradecanoyl, iso-C15)  (cytosol)
   Genes: 555970.12.peg.259 or 555970.12.peg.1121

8. isopentadecanoyl-phosphatidate cytidylyltransferase
   CTP + H+ + 1,2-diisopentadecanoyl-sn-glycerol 3-phosphate (13-methyl-tetradecanoyl, iso-C15) -> CDP-1,2-diisopentadecanoylglycerol (13-methyl-tetradecanoyl, iso-C15) + Diphosphate  (cytosol)
   Genes: 555970.12.peg.793

9. isopentadecanoyl-CDPdiacylglycerolsn-glycerol-3-phosphate 3-phosphatidyltransferase
   CDP-1,2-diisopentadecanoylglycerol (13-methyl-tetradecanoyl, iso-C15) + Glycerol 3-phosphate -> CMP + H+ + Phosphatidylglycerophosphate (13-methyltetradecanoyl, iso-C15)  (cytosol)
   Genes: 555970.12.peg.810 or 555970.12.peg.1131 or 555970.12.peg.840

10. isohexadecanoyl-1-acylglycerol-3-phosphate O-acyltransferase
   1-isohexadecanoyl-sn-glycerol 3-phosphate (14-methyl-pentadecanoyl, iso-C16) + fa6coa,Iso-C16:0 CoA Isohexadecanoyl-CoA -> CoA + H+ + 1,2-diisohexadecanoyl-sn-glycerol 3-phosphate (14-methyl-pentadecanoyl, iso-C16)  (cytosol)
   Genes: 555970.12.peg.259 or 555970.12.peg.1121

11. isohexadecanoyl-phosphatidate cytidylyltransferase
   CTP + H+ + 1,2-diisohexadecanoyl-sn-glycerol 3-phosphate (14-methyl-pentadecanoyl, iso-C16) -> CDP-1,2-diisohexadecanoylglycerol (14-methyl-pentadecanoyl, iso-C16) + Diphosphate  (cytosol)
   Genes: 555970.12.peg.793

12. isohexadecanoyl-CDPdiacylglycerolsn-glycerol-3-phosphate 3-phosphatidyltransferase
   CDP-1,2-diisohexadecanoylglycerol (14-methyl-pentadecanoyl, iso-C16) + Glycerol 3-phosphate -> CMP + H+ + Phosphatidylglycerophosphate (14-methylpentadecanoyl, iso-C16)  (cytosol)
   Genes: 555970.12.peg.810 or 555970.12.peg.1131 or 555970.12.peg.840

13. 1-tetradecanoyl-sn-glycerol 3-phosphate O-acyltransferase (n-C12:0), EC 2.3.1.51
   1-acyl-sn-glycerol 3-phosphate(2-) + Dodecanoyl-ACP (n-C12:0ACP) -> acyl carrier protein + 1,2-didodecanoyl-sn-glycerol 3-phosphate  (cytosol)
   Genes: 555970.12.peg.259 or 555970.12.peg.1121

14. 2-methylbutanoyl-CoA[acyl-carrier-protein] transferase
   2-methylbutanoyl-CoA(4-) + acyl carrier protein <-> 2-methylbutanoyl-ACP,2-methylbutyryl-ACP + CoA  (cytosol)

15. 14-methyl-hexa-decanoyl-ACP[acyl-carrier-protein] transferase
   14-methyl-hexa-decanoyl-ACP + CoA <-> acyl carrier protein + fa12coa,Anteiso-C17:0 CoA Anteisoheptadecanoyl-CoA  (cytosol)

16. 15-methyl-hexa-decanoyl-ACP[acyl-carrier-protein] transferase
   15-methyl-hexa-decanoyl-ACP + CoA <-> acyl carrier protein + fa11coa, Iso-C17:0 CoA Isoheptadecanoyl-CoA  (cytosol)

17. 3-methylbutanoyl-CoA[acyl-carrier-protein] transferase
   acyl carrier protein + Isovaleryl-CoA <-> 3-methylbutanoyl-ACP,isovaleryl-ACP + CoA  (cytosol)

18. hexadecanoyl-ACP[acyl-carrier-protein] transferase
   CoA + Palmitoyl-ACP (n-C16:0ACP) <-> acyl carrier protein + Palmitoyl-CoA (n-C16:0CoA)  (cytosol)

19. stearyl-ACP[acyl-carrier-protein] transferase
   CoA + Octadecanoyl-ACP (n-C18:0ACP) <-> acyl carrier protein + Stearoyl-CoA (n-C18:0CoA)  (cytosol)

20. tetradecanoyl-ACP[acyl-carrier-protein] transferase
   CoA + Myristoyl-ACP (n-C14:0ACP) <-> acyl carrier protein + Tetradecanoyl-CoA (n-C14:0CoA)  (cytosol)

21. myristoyl-1-acylglycerol-3-phosphate O-acyltransferase
   1-tetradecanoyl-sn-glycerol 3-phosphate + Tetradecanoyl-CoA (n-C14:0CoA) -> CoA + 1,2-ditetradecanoyl-sn-glycerol 3-phosphate  (cytosol)
   Genes: 555970.12.peg.259 or 555970.12.peg.1121

22. CDP-diacylglycerol synthetase (n-C14:0), EC 2.7.7.41
   CTP + H+ + 1,2-ditetradecanoyl-sn-glycerol 3-phosphate -> CDP-1,2-ditetradecanoylglycerol + Diphosphate  (cytosol)
   Genes: 555970.12.peg.793

23. Phosphatidylglycerol synthase (n-C14:0)
   CDP-1,2-ditetradecanoylglycerol + Glycerol 3-phosphate -> CMP + H+ + Phosphatidylglycerophosphate (ditetradecanoyl, n-C14:0)  (cytosol)
   Genes: 555970.12.peg.810 or 555970.12.peg.1131 or 555970.12.peg.840

24. Phosphatidylserine syntase (n-C14:0)
   CDP-1,2-ditetradecanoylglycerol + L-serine -> CMP + H+ + phosphatidylserine (ditetradecanoyl, n-C14:0)  (cytosol)

25. Phosphatidylserine decarboxylase (n-C14:0)
   H+ + phosphatidylserine (ditetradecanoyl, n-C14:0) -> CO2 + phosphatidylethanolamine (ditetradecanoyl, n-C14:0)  (cytosol)

26. stearoyl-1-acylglycerol-3-phosphate O-acyltransferase
   1-octadecanoyl-sn-glycerol 3-phosphate + Stearoyl-CoA (n-C18:0CoA) -> CoA + 1,2-dioctadecanoyl-sn-glycerol 3-phosphate  (cytosol)
   Genes: 555970.12.peg.259 or 555970.12.peg.1121

27. CDP-diacylglycerol synthetase (n-C18:0), EC 2.7.7.41
   CTP + H+ + 1,2-dioctadecanoyl-sn-glycerol 3-phosphate -> CDP-1,2-dioctadecanoylglycerol + Diphosphate  (cytosol)
   Genes: 555970.12.peg.793

28. Phosphatidylglycerol synthase (n-C18:0), EC 2.7.8.5
   CDP-1,2-dioctadecanoylglycerol + Glycerol 3-phosphate -> CMP + H+ + Phosphatidylglycerophosphate (dioctadecanoyl, n-C18:0)  (cytosol)
   Genes: 555970.12.peg.810 or 555970.12.peg.1131 or 555970.12.peg.840

29. phosphatidylglycerol phosphate phosphatase (n-C18:0), EC 3.1.3.27
   H2O + Phosphatidylglycerophosphate (dioctadecanoyl, n-C18:0) -> Phosphatidylglycerol (dioctadecanoyl, n-C18:0) + phosphate  (cytosol)

30. stearoyl-cardiolipin synthase
   2 Phosphatidylglycerol (dioctadecanoyl, n-C18:0) <-> cardiolipin (tetraoctadecanoyl, n-C18:0) + Glycerol  (cytosol)

31. anteisoheptadecanoyl-cardiolipin synthase
   2 Phosphatidylglycerol (14-methyl-hexadecanoyl, anteiso-C17) <-> cardiolipin (14-methyl-hexadecanoyl, anteiso-C17) + Glycerol  (cytosol)

32. isoheptadecanoyl-cardiolipin synthase
   2 Phosphatidylglycerol (15-methyl-hexadecanoyl, iso-C17) <-> cardiolipin (15-methyl-hexadecanoyl, iso-C17) + Glycerol  (cytosol)

33. Glycerol dehydrogenase, EC 1.1.1.6
   Glycerol + NAD+ -> glycerone + H+ + NADH  (cytosol)
   Genes: 555970.12.peg.602

34. Phosphatidylserine syntase (n-C18:0), EC 2.7.8.8
   CDP-1,2-dioctadecanoylglycerol + L-serine -> CMP + H+ + phosphatidylserine (dioctadecanoyl, n-C18:0)  (cytosol)

35. Phosphatidylserine decarboxylase (n-C18:0), EC 4.1.1.65
   H+ + phosphatidylserine (dioctadecanoyl, n-C18:0) -> CO2 + phosphatidylethanolamine (dioctadecanoyl, n-C18:0)  (cytosol)

36. palmitoyl-1-acylglycerol-3-phosphate O-acyltransferase
   1-hexadecanoyl-sn-glycerol 3-phosphate + Palmitoyl-CoA (n-C16:0CoA) -> CoA + 1,2-dihexadecanoyl-sn-glycerol 3-phosphate  (cytosol)
   Genes: 555970.12.peg.259 or 555970.12.peg.1121

37. CDP-diacylglycerol synthetase (n-C16:0), EC 2.7.7.41
   CTP + H+ + 1,2-dihexadecanoyl-sn-glycerol 3-phosphate -> CDP-1,2-dihexadecanoylglycerol + Diphosphate  (cytosol)
   Genes: 555970.12.peg.793

38. Phosphatidylglycerol synthase (n-C16:0), EC 2.7.8.5
   CDP-1,2-dihexadecanoylglycerol + Glycerol 3-phosphate -> CMP + H+ + Phosphatidylglycerophosphate (dihexadecanoyl, n-C16:0)  (cytosol)
   Genes: 555970.12.peg.810 or 555970.12.peg.1131 or 555970.12.peg.840

39. Phosphatidylserine syntase (n-C16:0), EC 2.7.8.8
   CDP-1,2-dihexadecanoylglycerol + L-serine -> CMP + H+ + phosphatidylserine (dihexadecanoyl, n-C16:0)  (cytosol)

40. Phosphatidylserine decarboxylase (n-C16:0), EC 4.1.1.65
   H+ + phosphatidylserine (dihexadecanoyl, n-C16:0) -> CO2 + phosphatidylethanolamine (dihexadecanoyl, n-C16:0)  (cytosol)

41. isoheptadecanoyl-1-acylglycerol-3-phosphate O-acyltransferase
   1-isoheptadecanoyl-sn-glycerol 3-phosphate (15-methyl-hexadecanoyl, iso-C17) + fa11coa, Iso-C17:0 CoA Isoheptadecanoyl-CoA -> CoA + 1,2-diisoheptadecanoyl-sn-glycerol 3-phosphate (15-methyl-hexadecanoyl, iso-C17)  (cytosol)
   Genes: 555970.12.peg.259 or 555970.12.peg.1121

42. isoheptadecanoyl-phosphatidate cytidylyltransferase
   CTP + H+ + 1,2-diisoheptadecanoyl-sn-glycerol 3-phosphate (15-methyl-hexadecanoyl, iso-C17) -> CDP-1,2-diisoheptadecanoylglycerol (15-methyl-hexadecanoyl, iso-C17) + Diphosphate  (cytosol)
   Genes: 555970.12.peg.793

43. isoheptadecanoyl-CDPdiacylglycerolsn-glycerol-3-phosphate 3-phosphatidyltransferase
   CDP-1,2-diisoheptadecanoylglycerol (15-methyl-hexadecanoyl, iso-C17) + Glycerol 3-phosphate -> CMP + H+ + Phosphatidylglycerophosphate (15-methyl-hexadecanoyl, iso-C17)  (cytosol)
   Genes: 555970.12.peg.810 or 555970.12.peg.1131 or 555970.12.peg.840

44. isoheptadecanoyl-Phosphatidylglycerophosphate phosphohydrolase
   H2O + Phosphatidylglycerophosphate (15-methyl-hexadecanoyl, iso-C17) -> Phosphatidylglycerol (15-methyl-hexadecanoyl, iso-C17) + phosphate  (cytosol)

45. isoheptadecanoyl-CDPdiacylglycerol-serine O-phosphatidyltransferase
   CDP-1,2-diisoheptadecanoylglycerol (15-methyl-hexadecanoyl, iso-C17) + L-serine -> CMP + H+ + Phosphatidylserine (15-methyl-hexadecanoyl, iso-C17)  (cytosol)

46. isoheptadecanoyl-phosphatidylserine decarboxylase
   H+ + Phosphatidylserine (15-methyl-hexadecanoyl, iso-C17) -> CO2 + Phosphatidylethanolamine (15-methyl-hexadecanoyl, iso-C17)  (cytosol)

47. isoheptadecanoyl-glycerol-3-phosphate O-acyltransferase
   Glycerol 3-phosphate + fa11coa, Iso-C17:0 CoA Isoheptadecanoyl-CoA -> 1-isoheptadecanoyl-sn-glycerol 3-phosphate (15-methyl-hexadecanoyl, iso-C17) + CoA  (cytosol)

48. anteisoheptadecanoyl-1-acylglycerol-3-phosphate O-acyltransferase
   1-anteisoheptadecanoyl-sn-glycerol 3-phosphate (14-methyl-hexadecanoyl, anteiso-C17) + fa12coa,Anteiso-C17:0 CoA Anteisoheptadecanoyl-CoA -> CoA + 1,2-dianteisoheptadecanoyl-sn-glycerol 3-phosphate (14-methyl-hexadecanoyl, anteiso-C17)  (cytosol)
   Genes: 555970.12.peg.259 or 555970.12.peg.1121

49. anteisoheptadecanoyl-phosphatidate cytidylyltransferase
   CTP + H+ + 1,2-dianteisoheptadecanoyl-sn-glycerol 3-phosphate (14-methyl-hexadecanoyl, anteiso-C17) -> CDP-1,2-dianteisoheptadecanoylglycerol (14-methyl-hexadecanoyl, anteiso-C17) + Diphosphate  (cytosol)
   Genes: 555970.12.peg.793

50. anteisoheptadecanoyl-CDPdiacylglycerolsn-glycerol-3-phosphate 3-phosphatidyltransferase
   CDP-1,2-dianteisoheptadecanoylglycerol (14-methyl-hexadecanoyl, anteiso-C17) + Glycerol 3-phosphate -> CMP + H+ + Phosphatidylglycerophosphate (14-methyl-hexadecanoyl, anteiso-C17)  (cytosol)
   Genes: 555970.12.peg.810 or 555970.12.peg.1131 or 555970.12.peg.840

51. anteisoheptadecanoyl-Phosphatidylglycerophosphate phosphohydrolase
   H2O + Phosphatidylglycerophosphate (14-methyl-hexadecanoyl, anteiso-C17) -> Phosphatidylglycerol (14-methyl-hexadecanoyl, anteiso-C17) + phosphate  (cytosol)

52. anteisoheptadecanoyl-CDPdiacylglycerol-serine O-phosphatidyltransferase
   CDP-1,2-dianteisoheptadecanoylglycerol (14-methyl-hexadecanoyl, anteiso-C17) + L-serine -> CMP + H+ + Phosphatidylserine (14-methyl-hexadecanoyl, anteiso-C17)  (cytosol)

53. anteisoheptadecanoyl-phosphatidylserine decarboxylase
   H+ + Phosphatidylserine (14-methyl-hexadecanoyl, anteiso-C17) -> CO2 + Phosphatidylethanolamine (14-methyl-hexadecanoyl, anteiso-C17)  (cytosol)

54. anteisoheptadecanoyl-glycerol-3-phosphate O-acyltransferase
   fa12coa,Anteiso-C17:0 CoA Anteisoheptadecanoyl-CoA + Glycerol 3-phosphate -> 1-anteisoheptadecanoyl-sn-glycerol 3-phosphate (14-methyl-hexadecanoyl, anteiso-C17) + CoA  (cytosol)

55. CDP-diacylglycerol synthetase (n-C12:0), EC 2.7.7.41
   CTP + H+ + 1,2-didodecanoyl-sn-glycerol 3-phosphate -> CDP-1,2-didodecanoylglycerol + Diphosphate  (cytosol)
   Genes: 555970.12.peg.793

56. Phosphatidylglycerol synthase (n-C12:0), EC 2.7.8.5
   CDP-1,2-didodecanoylglycerol + Glycerol 3-phosphate -> CMP + H+ + Phosphatidylglycerophosphate (didodecanoyl, n-C12:0)  (cytosol)
   Genes: 555970.12.peg.810 or 555970.12.peg.1131 or 555970.12.peg.840

57. Phosphatidylserine syntase (n-C12:0), EC 2.7.8.8
   CDP-1,2-didodecanoylglycerol + L-serine -> CMP + H+ + phosphatidylserine (didodecanoyl, n-C12:0)  (cytosol)

58. Phosphatidylserine decarboxylase (n-C12:0), EC 4.1.1.65
   H+ + phosphatidylserine (didodecanoyl, n-C12:0) -> CO2 + phosphatidylethanolamine (didodecanoyl, n-C12:0)  (cytosol)

59. 1-tetradecanoyl-sn-glycerol 3-phosphate O-acyltransferase (n-C14:0), EC 2.3.1.51
   1-tetradecanoyl-sn-glycerol 3-phosphate + Myristoyl-ACP (n-C14:0ACP) -> acyl carrier protein + 1,2-ditetradecanoyl-sn-glycerol 3-phosphate  (cytosol)
   Genes: 555970.12.peg.259 or 555970.12.peg.1121

60. 1-tetradec-7-enoyl-sn-glycerol 3-phosphate O-acyltransferase (n-C14:1), EC 2.3.1.51
   1-tetradec-7-enoyl-sn-glycerol 3-phosphate + cis-tetradec-7-enoyl-[acyl-carrier protein] (n-C14:1) -> acyl carrier protein + 1,2-ditetradec-7-enoyl-sn-glycerol 3-phosphate  (cytosol)
   Genes: 555970.12.peg.259 or 555970.12.peg.1121

61. CDP-diacylglycerol synthetase (n-C14:1), EC 2.7.7.41
   CTP + H+ + 1,2-ditetradec-7-enoyl-sn-glycerol 3-phosphate -> CDP-1,2-ditetradec-7-enoylglycerol + Diphosphate  (cytosol)
   Genes: 555970.12.peg.793

62. Phosphatidylglycerol synthase (n-C14:1)
   CDP-1,2-ditetradec-7-enoylglycerol + Glycerol 3-phosphate -> CMP + H+ + Phosphatidylglycerophosphate (ditetradec-7-enoyl, n-C14:1)  (cytosol)
   Genes: 555970.12.peg.810 or 555970.12.peg.1131 or 555970.12.peg.840

63. 1-hexadecanoyl-sn-glycerol 3-phosphate O-acyltransferase (n-C16:0), EC 2.3.1.51
   1-hexadecanoyl-sn-glycerol 3-phosphate + Palmitoyl-ACP (n-C16:0ACP) -> acyl carrier protein + 1,2-dihexadecanoyl-sn-glycerol 3-phosphate  (cytosol)
   Genes: 555970.12.peg.259 or 555970.12.peg.1121

64. 1-hexadec-7-enoyl-sn-glycerol 3-phosphate O-acyltransferase (n-C16:1), EC 2.3.1.51
   1-hexadec-9-enoyl-sn-glycerol 3-phosphate + cis-hexadec-9-enoyl-[acyl-carrier protein] (n-C16:1) -> acyl carrier protein + 1,2-dihexadec-9-enoyl-sn-glycerol 3-phosphate  (cytosol)
   Genes: 555970.12.peg.259 or 555970.12.peg.1121

65. CDP-diacylglycerol synthetase (n-C16:1), EC 2.7.7.41
   CTP + H+ + 1,2-dihexadec-9-enoyl-sn-glycerol 3-phosphate -> CDP-1,2-dihexadec-9-enoylglycerol + Diphosphate  (cytosol)
   Genes: 555970.12.peg.793

66. Phosphatidylglycerol synthase (n-C16:1), EC 2.7.8.5
   CDP-1,2-dihexadec-9-enoylglycerol + Glycerol 3-phosphate -> CMP + H+ + Phosphatidylglycerophosphate (dihexadec-9-enoyl, n-C16:1)  (cytosol)
   Genes: 555970.12.peg.810 or 555970.12.peg.1131 or 555970.12.peg.840

67. 1-octadec-7-enoyl-sn-glycerol 3-phosphate O-acyltransferase (n-C18:1), EC 2.3.1.51
   1-octadec-11-enoyl-sn-glycerol 3-phosphate + cis-octadec-11-enoyl-[acyl-carrier protein] (n-C18:1) -> acyl carrier protein + 1,2-dioctadec-11-enoyl-sn-glycerol 3-phosphate  (cytosol)
   Genes: 555970.12.peg.259 or 555970.12.peg.1121

68. CDP-diacylglycerol synthetase (n-C18:1), EC 2.7.7.41
   CTP + H+ + 1,2-dioctadec-11-enoyl-sn-glycerol 3-phosphate -> CDP-1,2-dioctadec-11-enoylglycerol + Diphosphate  (cytosol)
   Genes: 555970.12.peg.793

69. Phosphatidylglycerol synthase (n-C18:1), EC 2.7.8.5
   CDP-1,2-dioctadec-11-enoylglycerol + Glycerol 3-phosphate -> CMP + H+ + Phosphatidylglycerophosphate (dioctadec-11-enoyl, n-C18:1)  (cytosol)
   Genes: 555970.12.peg.810 or 555970.12.peg.1131 or 555970.12.peg.840

70. Glycerophosphodiester Phosphodiesterase (Glycerophosphocholine), EC 3.1.4.2, 3.1.4.46
   sn-Glycero-3-phosphocholine + H2O -> Choline + Glycerol 3-phosphate + H+  (cytosol)
   Genes: 555970.12.peg.204

71. glycerol-3-phosphate acyltransferase (C18:0), EC 2.3.1.15
   Glycerol 3-phosphate + Octadecanoyl-ACP (n-C18:0ACP) -> 1-octadecanoyl-sn-glycerol 3-phosphate + acyl carrier protein  (cytosol)

72. 1-octadecanoyl-sn-glycerol 3-phosphate O-acyltransferase (n-C18:0), EC 2.3.1.51
   1-octadecanoyl-sn-glycerol 3-phosphate + Octadecanoyl-ACP (n-C18:0ACP) -> acyl carrier protein + 1,2-dioctadecanoyl-sn-glycerol 3-phosphate  (cytosol)
   Genes: 555970.12.peg.259 or 555970.12.peg.1121

73. Lysophospholipase L1 (2-acylglycerophosphotidate, n-C18:0)
   1-octadecanoyl-sn-glycerol 3-phosphate + H2O -> Glycerol 3-phosphate + H+ + octadecanoate (n-C18:0)  (cytosol)
   Genes: 555970.12.peg.95

74. Glycerol-3-Phosphate Dehydrogenase (NAD), EC 1.1.1.8, 1.1.1.94
   Glycerol 3-phosphate + NAD+ <-> Dihydroxyacetone phosphate + H+ + NADH  (cytosol)
   Genes: 555970.12.peg.260

75. glycerol-3-phosphate dehydrogenase (NADP), EC 1.1.1.94
   Glycerol 3-phosphate + NADP+ <-> Dihydroxyacetone phosphate + H+ + NADPH  (cytosol)
   Genes: 555970.12.peg.260

76. Lysophospholipase L1 (2-acylglycerophosphotidate, n-C12:0)
   1-acyl-sn-glycerol 3-phosphate(2-) + H2O -> laurate + Glycerol 3-phosphate + H+  (cytosol)
   Genes: 555970.12.peg.95

77. Lysophospholipase L1 (2-acylglycerophosphotidate, n-C14:0)
   1-tetradecanoyl-sn-glycerol 3-phosphate + H2O -> Glycerol 3-phosphate + H+ + tetradecanoate (n-C14:0)  (cytosol)
   Genes: 555970.12.peg.95

78. Lysophospholipase L1 (2-acylglycerophosphotidate, n-C14:1)
   1-tetradec-7-enoyl-sn-glycerol 3-phosphate + H2O -> Glycerol 3-phosphate + H+ + tetradecenoate (n-C14:1)  (cytosol)
   Genes: 555970.12.peg.95

79. Lysophospholipase L1 (2-acylglycerophosphotidate, n-C16:0)
   1-hexadecanoyl-sn-glycerol 3-phosphate + H2O -> Glycerol 3-phosphate + H+ + Hexadecanoate (n-C16:0)  (cytosol)
   Genes: 555970.12.peg.95

80. Lysophospholipase L1 (2-acylglycerophosphotidate, n-C16:1)
   1-hexadec-9-enoyl-sn-glycerol 3-phosphate + H2O -> Glycerol 3-phosphate + H+ + Hexadecenoate (n-C16:1)  (cytosol)
   Genes: 555970.12.peg.95

81. Lysophospholipase L1 (2-acylglycerophosphotidate, n-C18:1)
   1-octadec-11-enoyl-sn-glycerol 3-phosphate + H2O -> Glycerol 3-phosphate + H+ + octadecenoate (n-C18:1)  (cytosol)
   Genes: 555970.12.peg.95

82. Lysophospholipase L1 (2-acylglycerophosphoethanolamine, n-C12:0)
   1-Acyl-sn-glycero-3-phosphoethanolamine (n-C12:0) + H2O -> laurate + sn-Glycero-3-phosphoethanolamine + H+  (cytosol)
   Genes: 555970.12.peg.95

83. Glycerophosphodiester phosphodiesterase (Glycerophosphoethanolamine), EC 3.1.4.2, 3.1.4.46
   sn-Glycero-3-phosphoethanolamine + H2O -> Ethanolamine + Glycerol 3-phosphate + H+  (cytosol)
   Genes: 555970.12.peg.204

84. Lysophospholipase L1 (2-acylglycerophosphoethanolamine, n-C14:0)
   1-Acyl-sn-glycero-3-phosphoethanolamine (n-C14:0) + H2O -> sn-Glycero-3-phosphoethanolamine + H+ + tetradecanoate (n-C14:0)  (cytosol)
   Genes: 555970.12.peg.95

85. Lysophospholipase L1 (2-acylglycerophosphoethanolamine, n-C14:1)
   1-Acyl-sn-glycero-3-phosphoethanolamine (n-C14:1) + H2O -> sn-Glycero-3-phosphoethanolamine + H+ + tetradecenoate (n-C14:1)  (cytosol)
   Genes: 555970.12.peg.95

86. Lysophospholipase L1 (2-acylglycerophosphoethanolamine, n-C16:0)
   1-Acyl-sn-glycero-3-phosphoethanolamine (n-C16:0) + H2O -> sn-Glycero-3-phosphoethanolamine + H+ + Hexadecanoate (n-C16:0)  (cytosol)
   Genes: 555970.12.peg.95

87. Lysophospholipase L1 (2-acylglycerophosphoethanolamine, n-C16:1)
   1-Acyl-sn-glycero-3-phosphoethanolamine (n-C16:1) + H2O -> sn-Glycero-3-phosphoethanolamine + H+ + Hexadecenoate (n-C16:1)  (cytosol)
   Genes: 555970.12.peg.95

88. Lysophospholipase L1 (2-acylglycerophosphoethanolamine, n-C18:0)
   1-Acyl-sn-glycero-3-phosphoethanolamine (n-C18:0) + H2O -> sn-Glycero-3-phosphoethanolamine + H+ + octadecanoate (n-C18:0)  (cytosol)
   Genes: 555970.12.peg.95

89. Lysophospholipase L1 (2-acylglycerophosphoethanolamine, n-C18:1)
   1-Acyl-sn-glycero-3-phosphoethanolamine (n-C18:1) + H2O -> sn-Glycero-3-phosphoethanolamine + H+ + octadecenoate (n-C18:1)  (cytosol)
   Genes: 555970.12.peg.95

90. Lysophospholipase L1 (2-acylglycerophosphoglycerol, n-C12:0)
   1-Acyl-sn-glycero-3-phosphoglycerol (n-C12:0) + H2O -> laurate + Glycerophosphoglycerol + H+  (cytosol)
   Genes: 555970.12.peg.95

91. Glycerophosphodiester phosphodiesterase (Glycerophosphoglycerol), EC 3.1.4.46
   Glycerophosphoglycerol + H2O -> Glycerol 3-phosphate + Glycerol + H+  (cytosol)
   Genes: 555970.12.peg.204

92. Lysophospholipase L1 (2-acylglycerophosphoglycerol, n-C14:0)
   1-Acyl-sn-glycero-3-phosphoglycerol (n-C14:0) + H2O -> Glycerophosphoglycerol + H+ + tetradecanoate (n-C14:0)  (cytosol)
   Genes: 555970.12.peg.95

93. Lysophospholipase L1 (2-acylglycerophosphoglycerol, n-C14:1)
   1-Acyl-sn-glycero-3-phosphoglycerol (n-C14:1) + H2O -> Glycerophosphoglycerol + H+ + tetradecenoate (n-C14:1)  (cytosol)
   Genes: 555970.12.peg.95

94. Lysophospholipase L1 (2-acylglycerophosphoglycerol, n-C16:0)
   1-Acyl-sn-glycero-3-phosphoglycerol (n-C16:0) + H2O -> Glycerophosphoglycerol + H+ + Hexadecanoate (n-C16:0)  (cytosol)
   Genes: 555970.12.peg.95

95. Lysophospholipase L1 (2-acylglycerophosphoglycerol, n-C16:1)
   1-Acyl-sn-glycero-3-phosphoglycerol (n-C16:1) + H2O -> Glycerophosphoglycerol + H+ + Hexadecenoate (n-C16:1)  (cytosol)
   Genes: 555970.12.peg.95

96. Lysophospholipase L1 (2-acylglycerophosphoglycerol, n-C18:0)
   1-Acyl-sn-glycero-3-phosphoglycerol (n-C18:0) + H2O -> Glycerophosphoglycerol + H+ + octadecanoate (n-C18:0)  (cytosol)
   Genes: 555970.12.peg.95

97. Lysophospholipase L1 (2-acylglycerophosphoglycerol, n-C18:1)
   1-Acyl-sn-glycero-3-phosphoglycerol (n-C18:1) + H2O -> Glycerophosphoglycerol + H+ + octadecenoate (n-C18:1)  (cytosol)
   Genes: 555970.12.peg.95

98. Lysophospholipase L2 (2-acylglycerophosphotidate, n-C12:0), EC 3.1.1.5
   2-dodecanoyl-sn-glycerol 3-phosphate + H2O -> laurate + Glycerol 3-phosphate + 2 H+  (cytosol)
   Genes: 555970.12.peg.95

99. Lysophospholipase L2 (2-acylglycerophosphotidate, n-C14:0), EC 3.1.1.5
   2-tetradecanoyl-sn-glycerol 3-phosphate + H2O -> Glycerol 3-phosphate + 2 H+ + tetradecanoate (n-C14:0)  (cytosol)
   Genes: 555970.12.peg.95

100. Lysophospholipase L2 (2-acylglycerophosphotidate, n-C14:1), EC 3.1.1.5
   2-tetradec-7-enoyl-sn-glycerol 3-phosphate + H2O -> Glycerol 3-phosphate + 2 H+ + tetradecenoate (n-C14:1)  (cytosol)
   Genes: 555970.12.peg.95

101. Lysophospholipase L2 (2-acylglycerophosphotidate, n-C16:0), EC 3.1.1.5
   2-hexadecanoyl-sn-glycerol 3-phosphate + H2O -> Glycerol 3-phosphate + 2 H+ + Hexadecanoate (n-C16:0)  (cytosol)
   Genes: 555970.12.peg.95

102. Lysophospholipase L2 (2-acylglycerophosphotidate, n-C16:1)
   2-hexadec-9-enoyl-sn-glycerol 3-phosphate + H2O -> Glycerol 3-phosphate + 2 H+ + Hexadecenoate (n-C16:1)  (cytosol)
   Genes: 555970.12.peg.95

103. Lysophospholipase L2 (2-acylglycerophosphotidate, n-C18:0), EC 3.1.1.5
   2-octadecanoyl-sn-glycerol 3-phosphate + H2O -> Glycerol 3-phosphate + 2 H+ + octadecanoate (n-C18:0)  (cytosol)
   Genes: 555970.12.peg.95

104. Lysophospholipase L2 (2-acylglycerophosphotidate, n-C18:1)
   2-octadec-11-enoyl-sn-glycerol 3-phosphate + H2O -> Glycerol 3-phosphate + 2 H+ + octadecenoate (n-C18:1)  (cytosol)
   Genes: 555970.12.peg.95

105. Lysophospholipase L2 (2-acylglycerophosphoethanolamine, n-C12:0)
   2-Acyl-sn-glycero-3-phosphoethanolamine (n-C12:0) + H2O -> laurate + sn-Glycero-3-phosphoethanolamine + H+  (cytosol)
   Genes: 555970.12.peg.95

106. Lysophospholipase L2 (2-acylglycerophosphoethanolamine, n-C14:0)
   2-Acyl-sn-glycero-3-phosphoethanolamine (n-C14:0) + H2O -> sn-Glycero-3-phosphoethanolamine + H+ + tetradecanoate (n-C14:0)  (cytosol)
   Genes: 555970.12.peg.95

107. Lysophospholipase L2 (2-acylglycerophosphoethanolamine, n-C14:1)
   2-Acyl-sn-glycero-3-phosphoethanolamine (n-C14:1) + H2O -> sn-Glycero-3-phosphoethanolamine + H+ + tetradecenoate (n-C14:1)  (cytosol)
   Genes: 555970.12.peg.95

108. Lysophospholipase L2 (2-acylglycerophosphoethanolamine, n-C16:0), EC 3.1.1.5
   2-Acyl-sn-glycero-3-phosphoethanolamine (n-C16:0) + H2O -> sn-Glycero-3-phosphoethanolamine + H+ + Hexadecanoate (n-C16:0)  (cytosol)
   Genes: 555970.12.peg.95

109. Lysophospholipase L2 (2-acylglycerophosphoethanolamine, n-C16:1)
   2-Acyl-sn-glycero-3-phosphoethanolamine (n-C16:1) + H2O -> sn-Glycero-3-phosphoethanolamine + H+ + Hexadecenoate (n-C16:1)  (cytosol)
   Genes: 555970.12.peg.95

110. Lysophospholipase L2 (2-acylglycerophosphoethanolamine, n-C18:0), EC 3.1.1.5
   2-Acyl-sn-glycero-3-phosphoethanolamine (n-C18:0) + H2O -> sn-Glycero-3-phosphoethanolamine + H+ + octadecanoate (n-C18:0)  (cytosol)
   Genes: 555970.12.peg.95

111. Lysophospholipase L2 (2-acylglycerophosphoethanolamine, n-C18:1)
   2-Acyl-sn-glycero-3-phosphoethanolamine (n-C18:1) + H2O -> sn-Glycero-3-phosphoethanolamine + H+ + octadecenoate (n-C18:1)  (cytosol)
   Genes: 555970.12.peg.95

112. Lysophospholipase L2 (2-acylglycerophosphoglycerol, n-C12:0)
   2-Acyl-sn-glycero-3-phosphoglycerol (n-C12:0) + H2O -> laurate + Glycerophosphoglycerol + H+  (cytosol)
   Genes: 555970.12.peg.95

113. Lysophospholipase L2 (2-acylglycerophosphoglycerol, n-C14:0)
   2-Acyl-sn-glycero-3-phosphoglycerol (n-C14:0) + H2O -> Glycerophosphoglycerol + H+ + tetradecanoate (n-C14:0)  (cytosol)
   Genes: 555970.12.peg.95

114. Lysophospholipase L2 (2-acylglycerophosphoglycerol, n-C14:1)
   2-Acyl-sn-glycero-3-phosphoglycerol (n-C14:1) + H2O -> Glycerophosphoglycerol + H+ + tetradecenoate (n-C14:1)  (cytosol)
   Genes: 555970.12.peg.95

115. Lysophospholipase L2 (2-acylglycerophosphoglycerol, n-C16:0)
   2-Acyl-sn-glycero-3-phosphoglycerol (n-C16:0) + H2O -> Glycerophosphoglycerol + H+ + Hexadecanoate (n-C16:0)  (cytosol)
   Genes: 555970.12.peg.95

116. Lysophospholipase L2 (2-acylglycerophosphoglycerol, n-C16:1)
   2-Acyl-sn-glycero-3-phosphoglycerol (n-C16:1) + H2O -> Glycerophosphoglycerol + H+ + Hexadecenoate (n-C16:1)  (cytosol)
   Genes: 555970.12.peg.95

117. Lysophospholipase L2 (2-acylglycerophosphoglycerol, n-C18:0)
   2-Acyl-sn-glycero-3-phosphoglycerol (n-C18:0) + H2O -> Glycerophosphoglycerol + H+ + octadecanoate (n-C18:0)  (cytosol)
   Genes: 555970.12.peg.95

118. Lysophospholipase L2 (2-acylglycerophosphoglycerol, n-C18:1)
   2-Acyl-sn-glycero-3-phosphoglycerol (n-C18:1) + H2O -> Glycerophosphoglycerol + H+ + octadecenoate (n-C18:1)  (cytosol)
   Genes: 555970.12.peg.95

Genes: 555970.12.peg.259, 555970.12.peg.1121, 555970.12.peg.793, 555970.12.peg.260, 555970.12.peg.602, 555970.12.peg.204, 555970.12.peg.95, 555970.12.peg.810, 555970.12.peg.1131, 555970.12.peg.840

Subsystem: Glycerophospholipid metabolism